One subsystem of L_lactis_3A (DriesClose/Validation-PaRMMoSaHN), a genome-scale metabolic model of an organism or community that the file does not name: 6 reactions and 2 genes.

- D-glucose-6-phosphate <-> D-fructose-6-phosphate in the cytosol. D-glucose-6-phosphate aldose-ketose-isomerase (EC 5.3.1.9), encoded by EABAIN_11900.
- L-Glutamine + D-fructose-6-phosphate <-> L-Glutamate + D-Glucosamine phosphate in the cytosol. L-glutamine:D-fructose-6-phosphate isomerase (deaminating) (EC 2.6.1.16, 5.3.1.19), encoded by EABAIN_05665.
- L-Glutamine + 6-O-phosphonato-beta-D-fructofuranose <-> L-Glutamate + D-Glucosamine phosphate in the cytosol. L-glutamine:D-fructose-6-phosphate isomerase (deaminating) (EC 2.6.1.16, 5.3.1.19), encoded by EABAIN_05665.
- beta-D-Glucose 6-phosphate <-> D-fructose-6-phosphate in the cytosol. beta-D-Glucose 6-phosphate ketol-isomerase (EC 5.3.1.9), encoded by EABAIN_11900.
- D-glucose-6-phosphate <-> beta-D-Glucose 6-phosphate in the cytosol. alpha-D-Glucose 6-phosphate ketol-isomerase (EC 5.3.1.9), encoded by EABAIN_11900.
- 6-O-phosphonato-alpha-D-glucopyranose <-> 6-O-phosphonato-beta-D-fructofuranose in the cytosol. alpha-D-Glucose 6-phosphate ketol-isomerase (EC 5.3.1.9), encoded by EABAIN_11900.

Subsystem: UDP-N-acetyl-D-galactosamine biosynthesis III